# Starch and sucrose metabolism - Cutibacterium acnes HL096PA1
KEGG pathway pach00500
Organism: Cutibacterium acnes HL096PA1 (Prokaryotes > Bacteria > Actinomycetota > Cutibacterium)
Derived from the reference map by orthology, which does not show that the pathway is active here.
Class: Metabolism > Carbohydrate metabolism

[Glycogen degradation, glycogen => glucose-6P (module M00855, complete in this genome)]
1) Starch => D-Glucose 1-phosphate. Starch + Orthophosphate <=> Amylose + D-Glucose 1-phosphate (R02111, EC 2.4.1.1). Catalysed by glycogen phosphorylase: PAGK_0078; 4-alpha-glucanotransferase: PAGK_1611; glycogen debranching enzyme: PAGK_1038.
2) D-Glucose 1-phosphate <=> D-Glucose 6-phosphate (R08639, EC 5.4.2.2). Catalysed by phosphoglucomutase: PAGK_1048.

[Glycogen biosynthesis, glucose-1P => glycogen/starch (module M00854, partly present)]
1) D-Glucose 1-phosphate => UDP-glucose. UTP + D-Glucose 1-phosphate <=> Diphosphate + UDP-glucose (R00289, EC 2.7.7.9). Catalysed by UTP--glucose-1-phosphate uridylyltransferase: PAGK_0506.
2) UDP-glucose => Amylose. Reaction R00292. No gene is listed for this step.
3) From the substrate of step 1: D-Glucose 1-phosphate => ADP-glucose. ATP + D-Glucose 1-phosphate <=> Diphosphate + ADP-glucose (R00948, EC 2.7.7.27). Catalysed by glucose-1-phosphate adenylyltransferase: PAGK_1489.
4) ADP-glucose => Amylose. Reaction R02421. No gene is listed for this step.
5) Amylose <=> Starch (R02110, EC 2.4.1.18). Catalysed by 1,4-alpha-glucan branching enzyme: PAGK_1042.

[Further reactions]
  D-Glucose => D-Glucose 6-phosphate. ATP + D-Glucose <=> ADP + D-Glucose 6-phosphate (R00299, EC 2.7.1.2). Catalysed by glucokinase: PAGK_1405.
  D-Glucose 6-phosphate <=> D-Fructose 6-phosphate (R00771, EC 5.3.1.9). Catalysed by glucose-6-phosphate isomerase: PAGK_2030.
  UDP-glucose + D-Glucose 6-phosphate => alpha,alpha'-Trehalose 6-phosphate. UDP-glucose + alpha-D-Glucose 6-phosphate <=> UDP + alpha,alpha'-Trehalose 6-phosphate (R02737, EC 2.4.1.15). Catalysed by trehalose 6-phosphate synthase: PAGK_1193.
  alpha,alpha'-Trehalose 6-phosphate => alpha,alpha-Trehalose. alpha,alpha'-Trehalose 6-phosphate + H2O <=> alpha,alpha-Trehalose + Orthophosphate (R02778, EC 3.1.3.12). Catalysed by trehalose 6-phosphate phosphatase: PAGK_1192.
  alpha,alpha-Trehalose => alpha,alpha'-Trehalose 6-phosphate. alpha,alpha-Trehalose + Protein N(pi)-phospho-L-histidine <=> alpha,alpha'-Trehalose 6-phosphate + Protein histidine (R02780, EC 2.7.1.201). Catalysed by sugar PTS system EIIA component: PAGK_0320, PAGK_1449.
  D-Glucose 1-phosphate + ADP-glucose => alpha-Maltose 1-phosphate. ADP-glucose + D-Glucose 1-phosphate <=> ADP + alpha-Maltose 1-phosphate (R11530, EC 2.4.1.342). Catalysed by alpha-maltose-1-phosphate synthase: PAGK_1490.
  alpha-Maltose 1-phosphate => Amylose. alpha-Maltose 1-phosphate + Amylose(n) <=> Orthophosphate + Amylose(n+2) (R09994, EC 2.4.99.16). Catalysed by starch synthase (maltosyl-transferring): PAGK_1039.
  Cellobiose => 6-Phospho-beta-D-glucosyl-(1,4)-D-glucose. Protein N(pi)-phospho-L-histidine + Cellobiose <=> Protein histidine + 6-Phospho-beta-D-glucosyl-(1,4)-D-glucose (R11172, EC 2.7.1.205). Catalysed by cellobiose PTS system EIIA component: PAGK_1005; cellobiose PTS system EIIB component: PAGK_1007; cellobiose PTS system EIIC component: PAGK_1006.
  6-Phospho-beta-D-glucosyl-(1,4)-D-glucose => D-Glucose 6-phosphate + D-Glucose. 6-Phospho-beta-D-glucosyl-(1,4)-D-glucose + H2O <=> D-Glucose + D-Glucose 6-phosphate (R00839, EC 3.2.1.86). Catalysed by 6-phospho-beta-glucosidase: PAGK_0057; 6-phospho-beta-glucosidase: PAGK_1008.
  Starch <=> Dextrin + Maltose (R02112, EC 3.2.1.1, 3.2.1.133). Catalysed by cyclomaltodextrinase / maltogenic alpha-amylase / neopullulanase: PAGK_1538; maltose alpha-D-glucosyltransferase / alpha-amylase: PAGK_1040.
  Maltose => D-Glucose. Maltose + H2O <=> 2 D-Glucose (R00028, EC 3.2.1.20). Catalysed by alpha-glucosidase: PAGK_2240.
  Maltose <=> alpha,alpha-Trehalose (R01557, EC 5.4.99.16). Catalysed by maltose alpha-D-glucosyltransferase / alpha-amylase: PAGK_1040.
  Maltose => Maltose 6'-phosphate. Protein N(pi)-phospho-L-histidine + Maltose <=> Protein histidine + Maltose 6'-phosphate (R04111, EC 2.7.1.208). Catalysed by sugar PTS system EIIA component: PAGK_0320, PAGK_1449.
  Maltose => D-Glucose + Amylose. Amylose + n D-Glucose <=> n Maltose (R05196, EC 2.4.1.25). Catalysed by 4-alpha-glucanotransferase: PAGK_1611.
  Maltose => alpha-Maltose 1-phosphate. ATP + Maltose <=> ADP + alpha-Maltose 1-phosphate (R09945, EC 2.7.1.175). Catalysed by maltokinase: PAGK_1041.
  Cyclomaltodextrin => Maltodextrin. Cyclomaltodextrin + H2O <=> Maltodextrin (R03122, EC 3.2.1.54). Catalysed by cyclomaltodextrinase / maltogenic alpha-amylase / neopullulanase: PAGK_1538.
  Maltodextrin => Maltose. Maltodextrin + H2O <=> Maltose (R11262, EC 3.2.1.1, 3.2.1.133). Catalysed by cyclomaltodextrinase / maltogenic alpha-amylase / neopullulanase: PAGK_1538; maltose alpha-D-glucosyltransferase / alpha-amylase: PAGK_1040.
  Sucrose => D-Glucose + D-Fructose. Sucrose + H2O <=> D-Fructose + D-Glucose (R00801, EC 3.2.1.20). Catalysed by alpha-glucosidase: PAGK_2240.
  Sucrose => Sucrose 6-phosphate. Sucrose + Protein N(pi)-phospho-L-histidine <=> Sucrose 6-phosphate + Protein histidine (R00811, EC 2.7.1.211). Catalysed by sucrose PTS system EIIBCA or EIIBC component: PAGK_1012.
  Sucrose => D-Fructose + Amylose. Sucrose + Amylose <=> D-Fructose + Amylose (R01823, EC 2.4.1.4). Catalysed by amylosucrase: PAGK_1251.

[Modules complete in this genome]
  Glycogen degradation, glycogen => glucose-6P (M00855)
